A KEGG organism pathway
Organism: Pseudomonas putida W619 (Prokaryotes > Bacteria > other Gammaproteobacteria > Pseudomonas)
Projected from a reference pathway through KEGG orthologs, so not all of it need apply to this organism.

[Reaction sequence 1]
1. L-Glutamate => N-Acetyl-L-glutamate. Acetyl-CoA + L-Glutamate <=> CoA + N-Acetyl-L-glutamate (R00259, EC 2.3.1.1). Catalysed by glutamate N-acetyltransferase / amino-acid N-acetyltransferase: PputW619_0953; amino-acid N-acetyltransferase: PputW619_0278.
2. N-Acetyl-L-glutamate => N-Acetyl-L-glutamate 5-phosphate. ATP + N-Acetyl-L-glutamate <=> ADP + N-Acetyl-L-glutamate 5-phosphate (R02649, EC 2.7.2.8). Catalysed by acetylglutamate kinase: PputW619_0182.
3. N-Acetyl-L-glutamate 5-phosphate => N-Acetyl-L-glutamate 5-semialdehyde. N-Acetyl-L-glutamate 5-semialdehyde + Orthophosphate + NADP+ <=> N-Acetyl-L-glutamate 5-phosphate + NADPH + H+ (R03443, EC 1.2.1.38). Catalysed by N-acetyl-gamma-glutamyl-phosphate reductase: PputW619_2363, PputW619_4771.
4. N-Acetyl-L-glutamate 5-semialdehyde => N-Acetylornithine. N-Acetylornithine + 2-Oxoglutarate <=> N-Acetyl-L-glutamate 5-semialdehyde + L-Glutamate (R02283, EC 2.6.1.11). Catalysed by acetylornithine/N-succinyldiaminopimelate aminotransferase: PputW619_4830.
5. N-Acetylornithine => L-Ornithine. N-Acetylornithine + H2O <=> Acetate + L-Ornithine (R00669, EC 3.5.1.16). Catalysed by acetylornithine deacetylase: PputW619_0277, PputW619_2958. Alternatively: N-Acetylornithine + L-Glutamate <=> L-Ornithine + N-Acetyl-L-glutamate (R02282, EC 2.3.1.35). Catalysed by glutamate N-acetyltransferase / amino-acid N-acetyltransferase: PputW619_0953.

[Reaction sequence 2]
1. Carbamoyl phosphate + L-Ornithine => L-Citrulline. Carbamoyl phosphate + L-Ornithine <=> Orthophosphate + L-Citrulline (R01398, EC 2.1.3.3). Catalysed by ornithine carbamoyltransferase: PputW619_1108, PputW619_4224.
2. L-Citrulline + L-Aspartate => N-(L-Arginino)succinate. ATP + L-Citrulline + L-Aspartate <=> AMP + Diphosphate + N-(L-Arginino)succinate (R01954, EC 6.3.4.5). Catalysed by argininosuccinate synthase: PputW619_1117.
3. N-(L-Arginino)succinate => L-Arginine + Fumarate. N-(L-Arginino)succinate <=> Fumarate + L-Arginine (R01086, EC 4.3.2.1). Catalysed by argininosuccinate lyase: PputW619_0254.

[Reaction sequence 3 (genes listed for only part of it)]
1. Ammonia => L-Glutamine. ATP + L-Glutamate + Ammonia <=> ADP + Orthophosphate + L-Glutamine (R00253, EC 6.3.1.2). Catalysed by glutamine synthetase: PputW619_0174, PputW619_0279, PputW619_0280, PputW619_0418, PputW619_1845, PputW619_2897, PputW619_3740, PputW619_3842.
2. L-Glutamine => Carbamoyl phosphate. 2 ATP + L-Glutamine + HCO3- + H2O <=> 2 ADP + Orthophosphate + L-Glutamate + Carbamoyl phosphate (R00575, EC 6.3.5.5). Catalysed by carbamoyl-phosphate synthase large subunit: PputW619_0709; carbamoyl-phosphate synthase small subunit: PputW619_0708.
3. Carbamoyl phosphate => L-Citrulline. Reaction R01398 (PputW619_1108, PputW619_4224), as in step 1 of reaction sequence 2.
4. L-Citrulline => N-(L-Arginino)succinate. Reaction R01954 (PputW619_1117), as in step 2 of reaction sequence 2.
5. N-(L-Arginino)succinate => L-Arginine. Reaction R01086 (PputW619_0254), as in step 3 of reaction sequence 2.
6. L-Arginine => CO2 + Ammonia. Reaction R13308. No gene is listed for this step.

[Further reactions]
* N-Acetyl-L-citrulline => L-Citrulline. N-Acetyl-L-citrulline + H2O <=> Acetate + L-Citrulline (R09107, EC 3.5.1.16). Catalysed by acetylornithine deacetylase: PputW619_0277, PputW619_2958.
* L-Glutamate <=> Ammonia. L-Glutamate + NAD+ + H2O <=> 2-Oxoglutarate + Ammonia + NADH + H+ (R00243, EC 1.4.1.2). Catalysed by glutamate dehydrogenase: PputW619_1598.
* Ammonia <=> Carbamoyl phosphate. ATP + Ammonia + HCO3- <=> ADP + Carbamoyl phosphate + H2O (R00150, EC 2.7.2.2). Catalysed by carbamate kinase: PputW619_4225.
* L-Glutamate <=> Ammonia. L-Glutamate + NADP+ + H2O <=> 2-Oxoglutarate + Ammonia + NADPH + H+ (R00248, EC 1.4.1.4). Catalysed by glutamate dehydrogenase (NADP+): PputW619_4509.
* L-Arginine <=> L-Citrulline. L-Arginine + H2O <=> L-Citrulline + Ammonia (R00552, EC 3.5.3.6). Catalysed by arginine deiminase: PputW619_4223.
* L-Glutamine => Ammonia. L-Glutamine + H2O <=> L-Glutamate + Ammonia (R00256, EC 3.5.1.38, 6.3.5.5). Catalysed by carbamoyl-phosphate synthase large subunit: PputW619_0709; carbamoyl-phosphate synthase small subunit: PputW619_0708; glutamin-(asparagin-)ase: PputW619_1955.
* Urea => Ammonia + HCO3-. Urea + 2 H2O <=> HCO3- + 2 Ammonia (R13420, EC 3.5.1.5). Catalysed by urease subunit alpha: PputW619_2417; urease subunit beta: PputW619_2416; urease subunit gamma: PputW619_2415.
* 2-Oxoglutarate => L-Glutamate. L-Alanine + 2-Oxoglutarate <=> Pyruvate + L-Glutamate (R00258, EC 2.6.1.2). Catalysed by alanine-synthesizing transaminase: PputW619_1481.

The pathway described above: Arginine biosynthesis - Pseudomonas putida W619
KEGG pathway ppw00220
Class: Metabolism > Amino acid metabolism

[Modules complete in this genome]
* Ornithine biosynthesis, glutamate => ornithine (M00028)
* Arginine biosynthesis, ornithine => arginine (M00844)
